One subsystem of GCF_964245125.1 (pascalaldo/bigg_models_data), a genome-scale metabolic model of an organism or community that the file does not name: 6 reactions and 5 genes.
The model file names no subsystems; reactions are grouped by the subsystem or pathway that their identifiers have in BiGG, VMH, KEGG or MetaCyc, so a group may be only a fragment of its pathway.

1. Folate reductase, EC 1.5.1.3
   Folate + NADPH + H+ => 7,8-Dihydrofolate + NADP+  (cytosol)
   Genes: CLOINNGCF_964245125_08945

2. Formate-tetrahydrofolate ligase, EC 6.3.4.3
   ATP + Formate + 5,6,7,8-Tetrahydrofolate => 10-Formyltetrahydrofolate + ADP + Phosphate  (cytosol)
   Genes: CLOINNGCF_964245125_04855 or CLOINNGCF_964245125_06805

3. Methenyltetrahydrofolate cyclohydrolase, EC 1.5.1.15, 3.5.4.9
   H2O + 5,10-Methenyltetrahydrofolate <=> 10-Formyltetrahydrofolate + H+  (cytosol)
   Genes: CLOINNGCF_964245125_04855 or CLOINNGCF_964245125_06805

4. Glycolaldehyde dehydrogenase, EC 1.2.1.21
   Glycolaldehyde + H2O + NAD+ => Glycolate + 2 H+ + NADH  (cytosol)
   Genes: CLOINNGCF_964245125_00195

5. Methylenetetrahydrofolate dehydrogenase (NADP), EC 1.5.1.5
   5,10-Methylenetetrahydrofolate + NADP+ <=> 5,10-Methenyltetrahydrofolate + NADPH  (cytosol)
   Genes: CLOINNGCF_964245125_04855

6. 5 10 methylenetetrahydrofolatereductase  NADPH, EC 1.5.1.20
   2 H+ + 5,10-Methylenetetrahydrofolate + NADPH => 5-Methyltetrahydrofolate + NADP+  (cytosol)
   Genes: CLOINNGCF_964245125_16930

Genes: CLOINNGCF_964245125_08945, CLOINNGCF_964245125_04855, CLOINNGCF_964245125_06805, CLOINNGCF_964245125_00195, CLOINNGCF_964245125_16930

Subsystem: Folate Metabolism